Path2Models BMID000000141484: Butirosin and neomycin biosynthesis
Organism: Sulfolobus acidocaldarius (strain ATCC 33909 / DSM 639 / JCM 8929 / NBRC 15157 / NCIMB 11770)
1 reaction and 1 gene.
The model assigns no subsystems; reactions are grouped by the KEGG pathway of their KEGG reaction, so a group may be only a fragment of its pathway. Arrows are two-way because the pipeline did not curate directions.

1. FMNH2:NADP+ oxidoreductase, EC 1.5.1.-, 1.5.1.29, 1.5.1.38, 1.5.1.39
   2 H(+) + flavin mononucleotide + NADPH <-> FMNH2 + NADP(+)  (intracellular)
   Genes: MetaCyc_GH9J_1232_MONOMER